Fructose and mannose metabolism in Salmonella enterica subsp enterica serovar Typhimurium str D23580
Subsystem of AGORA2 Salmonella enterica subsp enterica serovar Typhimurium str D23580, a genome-scale metabolic model of Salmonella enterica subsp enterica serovar Typhimurium str D23580, version 2.01. It holds 29 reactions and 60 genes.

- 2-(alpha-D-Mannosyl)-3-phosphoglycerate + H2O <=> H+ + 2(alpha-D-Mannosyl)-D-glycerate + phosphate in the cytosol. alpha-D-mannosyl-3-phosphoglycerate phosphohydrolase, encoded by WP_000127031.1.
- ATP + Erythritol <=> ADP + D-Erythritol 4-phosphate in the cytosol. ATP:erythritol 4-phosphotransferase, encoded by STMMW_RS21020 or WP_000136809.1.
- beta-D-fructofuranose 2,6-bisphosphate(4-) + H2O => D-Fructose 6-phosphate + phosphate in the cytosol. Fructose-2, 6-Bisphosphate 2-Phosphatase (EC 3.1.3.46), encoded by STMMW_RS00170 or STMMW_RS21115 or STMMW_RS02815.
- ADP + D-Fructose 6-phosphate <=> AMP + D-Fructose 1,6-bisphosphate + H+ in the cytosol. ADP:D-fructose-6-phosphate 1-phosphotransferase, encoded by WP_000350272.1 or WP_000844728.1 or STMMW_RS20030 or STMMW_RS19555 or WP_001520529.1.
- D-Mannitol 1-phosphate + NAD+ <=> D-Fructose 6-phosphate + H+ + NADH in the cytosol. mannitol-1-phosphate 5-dehydrogenase (EC 1.1.1.17), encoded by (STMMW_RS19025 or WP_000645391.1) or (STMMW_RS19025 or WP_000645391.1).
- D-Mannose 6-phosphate <=> D-Fructose 6-phosphate in the cytosol. Mannose-6-Phosphate Isomerase (EC 5.3.1.8), encoded by STMMW_RS10910 or STMMW_RS11015 or STMMW_RS20945 or WP_001170627.1 or STMMW_RS07580.
- NAD+ + D-Sorbitol 6-phosphate <=> D-Fructose 6-phosphate + H+ + NADH in the cytosol. sorbitol-6-phosphate dehydrogenase (EC 1.1.1.140), encoded by STMMW_RS14505 or STMMW_RS14505.
- L-fucose <=> L-fuculose in the cytosol. L-fucose isomerase (EC 5.3.1.25), encoded by WP_000724126.1 or STMMW_RS15220.
- ATP + L-fuculose => ADP + L-Fuculose 1-phosphate + H+ in the cytosol. L-fuculokinase (EC 2.7.1.51), encoded by STMMW_RS15225 or WP_000806780.1.
- L-Fuculose 1-phosphate <=> Dihydroxyacetone phosphate + (S)-lactaldehyde in the cytosol. L-fuculose 1-phosphate aldolase (EC 4.1.2.17), encoded by STMMW_RS15210 or STMMW_RS16815.
- D-Fructose 1-phosphate <=> Dihydroxyacetone phosphate + D-Glyceraldehyde in the cytosol. D-Fructose 1-Phosphate D-Glyceraldehyde-3-Phosphate-Lyase (EC 4.1.2.13), encoded by STMMW_RS15700.
- L-Rhamnulose 1-phosphate <=> Dihydroxyacetone phosphate + (S)-lactaldehyde in the cytosol. Rhamnulose-1-phosphate aldolase (EC 4.1.2.19), encoded by STMMW_RS20815 or WP_001179685.1.
- ATP + D-Glyceraldehyde => ADP + Glyceraldehyde 3-phosphate + H+ in the cytosol. Triokinase (EC 2.7.1.28), encoded by WP_000706494.1 or WP_001520562.1 or STMMW_RS02960 or STMMW_RS15135 or WP_000706331.1 or STMMW_RS12985.
- ATP + L-fucose => ADP + L-Fucose 1-phosphate + H+ in the cytosol. Fucokinase (EC 2.7.1.52), encoded by WP_000091249.1 or STMMW_RS11515 or WP_001520582.1.
- GTP + H+ + D-Mannose 1-phosphate => GDP-alpha-D-mannose(2-) + Diphosphate in the cytosol. mannose-1-phosphate guanylyltransferase (EC 2.7.7.13), encoded by WP_001250067.1 or WP_001250067.1.
- GDP-alpha-D-mannose(2-) => GDP-4-dehydro-6-deoxy-alpha-D-mannose(2-) + H2O in the cytosol. GDP-D-Mannose Dehydratase (EC 4.2.1.47), encoded by WP_000048160.1 or STMMW_RS11035.
- GDP-4-dehydro-6-deoxy-alpha-D-mannose(2-) + H+ + NADPH => GDP-L-fucose(2-) + NADP+ in the cytosol. GDP-L-Fucose Synthase (EC 1.1.1.271), encoded by STMMW_RS11030.
- GDP + H+ + D-Mannose 1-phosphate => GDP-alpha-D-mannose(2-) + phosphate in the cytosol. Mannose-1-Phosphate Guanylyltransferase (GDP) (EC 2.7.7.22), encoded by (STMMW_RS10910 or STMMW_RS11015) or (STMMW_RS11015 or STMMW_RS10910).
- H2O + mannotriose (beta-1,4) <=> D-Galactose + Melibiose in the cytosol. Alpha-galactosidase (EC 3.2.1.22), encoded by STMMW_RS22095.
- D-Mannitol + NAD+ <=> H+ + D-Mannose + NADH in the cytosol. mannitol:NAD+ 1-oxidoreductase, encoded by WP_000965538.1.
- ATP + D-Mannose => ADP + H+ + D-Mannose 6-phosphate in the cytosol. Hexokinase (D-Mannose:ATP) (EC 2.7.1.1, 2.7.1.7), no gene assigned.
- D-Mannose 1-phosphate <=> D-Mannose 6-phosphate in the cytosol. Phosphomannomutase (EC 5.4.2.8), encoded by STMMW_RS10905 or WP_001103643.1 or STMMW_RS11010.
- L-Rhamnose <=> L-Rhamnulose in the cytosol. L-rhamnose isomerase (EC 5.3.1.14), encoded by (WP_000211463.1 or STMMW_RS20820) or (STMMW_RS20820 or WP_000211463.1).
- ATP + L-Rhamnulose => ADP + H+ + L-Rhamnulose 1-phosphate in the cytosol. rhamnulokinase (EC 2.7.1.5), encoded by STMMW_RS20825 or WP_000143970.1.
- NAD+ + D-glucitol => D-Fructose + H+ + NADH in the cytosol. D-Sorbitol Dehydrogenase (D-Fructose Producing) (EC 1.1.1.14, 1.1.1.15), no gene assigned.
- ATP + D-Fructose => ADP + D-Fructose 6-phosphate + H+ in the cytosol. Hexokinase (D-Fructose:ATP) (EC 2.7.1.1, 2.7.1.4), encoded by STMMW_RS20925 or WP_001219277.1.
- ATP + D-Fructose => ADP + D-Fructose 1-phosphate + H+ in the cytosol. Ketohexokinase (EC 2.7.1.3), encoded by STMMW_RS21280.
- D-glucose <=> D-Fructose in the cytosol. xylose isomerase (EC 5.3.1.5), encoded by (STMMW_RS18895 or WP_001149561.1) or (STMMW_RS21695 or WP_000790037.1).
- H2O + NAD+ + Salicylaldehyde <=> 2 H+ + NADH + Salicylic acid, o-Hydroxybenzoic acid in the cytosol. salicylaldehyde:NAD+ oxidoreductase, encoded by STMMW_RS18280 or WP_000799940.1 or WP_001289141.1.

Genes: WP_000350272.1, WP_000844728.1, STMMW_RS20030, STMMW_RS19555, WP_001520529.1, WP_000127031.1, STMMW_RS21020, WP_000136809.1, STMMW_RS15700, STMMW_RS00170, STMMW_RS21115, STMMW_RS02815, WP_000724126.1, STMMW_RS15220, STMMW_RS15225, WP_000806780.1, STMMW_RS15210, STMMW_RS16815, WP_000091249.1, STMMW_RS11515, WP_001520582.1, STMMW_RS11030, WP_000048160.1, STMMW_RS11035, STMMW_RS20925, WP_001219277.1, STMMW_RS21280, STMMW_RS19025, WP_000645391.1, WP_001250067.1, STMMW_RS10910, STMMW_RS11015, STMMW_RS20945, WP_001170627.1, STMMW_RS07580, STMMW_RS22095, WP_000965538.1, STMMW_RS10905, WP_001103643.1, STMMW_RS11010, WP_000211463.1, STMMW_RS20820, STMMW_RS20825, WP_000143970.1, STMMW_RS20815, WP_001179685.1, STMMW_RS14505, STMMW_RS18280, WP_000799940.1, WP_001289141.1, WP_000706494.1, WP_001520562.1, STMMW_RS02960, STMMW_RS15135, WP_000706331.1, STMMW_RS12985, STMMW_RS18895, WP_001149561.1, STMMW_RS21695, WP_000790037.1